Lactobacillus taiwanensis strain 114f (Tjmoutinho/Lactobacillus): Anthocyanin biosynthesis
Organism: Lactobacillus taiwanensis
6 reactions and 1 gene.
The model file names no subsystems; reactions are grouped by the subsystem or pathway that their identifiers have in BiGG, VMH, KEGG or MetaCyc, so a group may be only a fragment of its pathway.

1. hydroxycinnamoyl-CoA:anthocyanidin 3,5-diglucoside 5-O-glucoside-6'''-O-hydroxycinnamoyltransferase, EC 2.3.1.153
   4-Coumaroyl-CoA + Pelargonin <-> CoA + Pelargonidin 3-O-beta-D-glucoside 5-O-(6-coumaroyl-beta-D-glucoside)  (cytosol)
   Genes: 508451_._12_._peg_._594

2. hydroxycinnamoyl-CoA:anthocyanidin 3,5-diglucoside 5-O-glucoside-6'''-O-hydroxycinnamoyltransferase, EC 2.3.1.153
   Caffeoyl-CoA + Cyanin <-> CoA + Cyanidin 3-glucoside 5-caffeoylglucoside  (cytosol)
   Genes: 508451_._12_._peg_._594

3. hydroxycinnamoyl-CoA:anthocyanidin 3,5-diglucoside 5-O-glucoside-6'''-O-hydroxycinnamoyltransferase, EC 2.3.1.153
   Caffeoyl-CoA + Delphin <-> CoA + Delphinidin 3-glucoside 5-caffoyl-glucoside  (cytosol)
   Genes: 508451_._12_._peg_._594

4. hydroxycinnamoyl-CoA:anthocyanidin 3,5-diglucoside 5-O-glucoside-6'''-O-hydroxycinnamoyltransferase, EC 2.3.1.153
   4-Coumaroyl-CoA + Delphin <-> CoA + Delphinidin 3-O-beta-D-glucoside 5-O-(6-coumaroyl-beta-D-glucoside)  (cytosol)
   Genes: 508451_._12_._peg_._594

5. hydroxycinnamoyl-CoA:anthocyanidin 3,5-diglucoside 5-O-glucoside-6'''-O-hydroxycinnamoyltransferase, EC 2.3.1.153
   Caffeoyl-CoA + Pelargonin <-> CoA + Pelargonidin 3-glucoside 5-caffeoylglucoside  (cytosol)
   Genes: 508451_._12_._peg_._594

6. hydroxycinnamoyl-CoA:anthocyanidin 3,5-diglucoside 5-O-glucoside-6'''-O-hydroxycinnamoyltransferase, EC 2.3.1.153
   4-Coumaroyl-CoA + Cyanin <-> CoA + Cyanidin 3-O-beta-D-glucoside 5-O-(6-coumaroyl-beta-D-glucoside)  (cytosol)
   Genes: 508451_._12_._peg_._594